One subsystem of Lactococcus_lactis_subsp._lactis_Il1403_SEED_model (yw595/SEED), a genome-scale metabolic model of Lactococcus lactis subsp. lactis Il1403: 9 reactions and 8 genes.

1. Chorismate pyruvate-lyase (amino-accepting), EC 4.1.3.27
   L-Glutamine + Chorismate -> Pyruvate + L-Glutamate + H+ + Anthranilate  (cytosol)
   Genes: peg.1510 and peg.1511

2. N-(5-Phospho-D-ribosyl)anthranilate:pyrophosphate, EC 2.4.2.18
   Anthranilate + PRPP -> PPi + N-5-phosphoribosyl-anthranilate  (cytosol)
   Genes: peg.1509

3. N-(5-Phospho-beta-D-ribosyl)anthranilate ketol-isomerase, EC 5.3.1.24
   N-5-phosphoribosyl-anthranilate <-> 1-(2-carboxyphenylamino)-1-deoxyribulose 5-phosphate  (cytosol)
   Genes: peg.1507

4. 1-(2-Carboxyphenylamino)-1-deoxy-D-ribulose-5-phosphate, EC 4.1.1.48
   H+ + 1-(2-carboxyphenylamino)-1-deoxyribulose 5-phosphate -> H2O + CO2 + Indoleglycerol phosphate  (cytosol)
   Genes: peg.1508

5. L-Serine hydro-lyase (adding indoleglycerol-phosphate), EC 4.2.1.20
   L-Serine + Indoleglycerol phosphate <-> H2O + L-Tryptophan + Glyceraldehyde3-phosphate  (cytosol)
   Genes: peg.1503 and peg.1504

6. L-Serine hydro-lyase (adding indoleglycerol-phosphate), EC 4.2.1.122, 4.2.1.20
   L-Serine + indol <-> H2O + L-Tryptophan  (cytosol)
   Genes: peg.1503 and peg.1504

7. (1S,2R)-1-C-(indol-3-yl)glycerol 3-phosphate, EC 4.2.1.20
   Indoleglycerol phosphate <-> Glyceraldehyde3-phosphate + indol  (cytosol)
   Genes: peg.1503 and peg.1504

8. N-(5'-Phospho-D-ribosylformimino)-5-amino-1-, EC 5.3.1.16
   phosphoribosylformiminoaicar-phosphate <-> phosphoribulosylformimino-AICAR-phosphate  (cytosol)
   Genes: peg.1248

9. Chorismate pyruvate-lyase (amino-accepting), EC 4.1.3.27
   NH3 + Chorismate -> H2O + Pyruvate + H+ + Anthranilate  (cytosol)
   Genes: peg.1510 and peg.1511

Subsystem: Tryptophan synthesis